Lactobacillus mucosae CRL573 (Tjmoutinho/Lactobacillus): genome-scale metabolic model of Limosilactobacillus mucosae
File 97478.10.xml in the GitHub repository Tjmoutinho/Lactobacillus.

The model has 1099 reactions, 1176 metabolites and 636 genes. Metabolites by compartment: cytosol 1093, extracellular 83.
The model file names no subsystems; reactions are grouped by the subsystem or pathway that their identifiers have in BiGG, VMH, KEGG or MetaCyc, so a group may be only a fragment of its pathway.

Subsystems (reactions, genes):
- Reactions with no subsystem: 317, 259
- Transport: 84, 74
- Exchange and demand reactions: 84, 0
- Purine metabolism: 59, 50
- Pyrimidine metabolism: 48, 53
- Arginine and proline metabolism: 22, 19
- Glycolysis / Gluconeogenesis: 20, 35
- Porphyrin and chlorophyll metabolism: 19, 5
- Fatty acid biosynthesis: 18, 7
- Cysteine and methionine metabolism: 16, 19
- Pentose phosphate pathway: 16, 26
- Galactose metabolism: 15, 10
- Histidine metabolism: 14, 13
- Glycine, serine and threonine metabolism: 14, 21
- Fatty acid elongation: 13, 3
- Folate biosynthesis: 12, 13
- Nicotinate and nicotinamide metabolism: 12, 13
- Pantothenate and CoA biosynthesis: 11, 9
- Pentose and glucuronate interconversions: 11, 19
- Amino sugar and nucleotide sugar metabolism: 11, 14
- Starch and sucrose metabolism: 10, 12
- Alanine, aspartate and glutamate metabolism: 10, 16
- Glycerophospholipid metabolism: 9, 9
- Pyruvate metabolism: 9, 17
- One carbon pool by folate: 9, 7
- Terpenoid backbone biosynthesis: 9, 14
- Propanoate metabolism: 8, 13
- Peptidoglycan biosynthesis: 7, 6
- Streptomycin biosynthesis: 7, 15
- Lysine biosynthesis: 7, 4
- Vitamin B6 metabolism: 7, 7
- Thiamine metabolism: 7, 8
- Phenylalanine, tyrosine and tryptophan biosynthesis: 7, 7
- Naphthalene degradation: 7, 6
- Ubiquinone and other terpenoid-quinone biosynthesis: 7, 7
- Primary bile acid biosynthesis: 6, 3
- Anthocyanin biosynthesis: 6, 1
- Valine, leucine and isoleucine degradation: 5, 3
- Glutathione metabolism: 4, 7
- Citrate cycle (TCA cycle): 4, 3
- Phenylalanine metabolism: 4, 4
- Glycerolipid metabolism: 4, 12
- Fructose and mannose metabolism: 4, 5
- Atrazine degradation: 4, 3
- Geraniol degradation: 4, 2
- Retinol metabolism: 4, 6
- D-Glutamine and D-glutamate metabolism: 4, 4
- Glyoxylate and dicarboxylate metabolism: 4, 5
- Sphingolipid metabolism: 3, 5
- Methane metabolism: 3, 5
- Riboflavin metabolism: 3, 2
- alpha-Linolenic acid metabolism: 3, 1
- Ascorbate and aldarate metabolism: 3, 7
- Taurine and hypotaurine metabolism: 3, 3
- Fatty Acid Degradation: 3, 8
- Butanoate metabolism: 3, 2
- Drug metabolism - cytochrome P450: 3, 5
- Carbon fixation in photosynthetic organisms: 3, 3
- Tryptophan metabolism: 3, 2
- Benzoate degradation: 2, 2
- Limonene and pinene degradation: 2, 1
- Inositol phosphate metabolism: 2, 1
- Steroid biosynthesis: 2, 1
- Ether lipid metabolism: 2, 1
- superpathway of chorismate metabolism: 2, 2
- Polycyclic aromatic hydrocarbon degradation: 2, 1
- Lysine degradation: 2, 1
- Chloroalkane and chloroalkene degradation: 2, 5
- D-Alanine metabolism: 2, 2
- Carotenoid biosynthesis: 2, 2
- Glycosphingolipid biosynthesis - ganglio series: 2, 5
- Zeatin biosynthesis: 2, 1
- Drug metabolism - other enzymes: 2, 3
- Tyrosine metabolism: 2, 6
- S-adenosyl-L-methionine cycle I: 1, 1
- homospermidine biosynthesis: 1, 2
- (aminomethyl)phosphonate degradation: 1, 1
- Tropane, piperidine and pyridine alkaloid biosynthesis: 1, 2
- Phosphonate and phosphinate metabolism: 1, 1
- 2-deoxy-D-glucose 6-phosphate degradation: 1, 1
- pyruvate fermentation to opines: 1, 1
- L-proline biosynthesis II (from arginine): 1, 1
- fructan biosynthesis: 1, 2
- glycerol degradation I: 1, 1
- citrate lyase activation: 1, 1
- Clavulanic acid biosynthesis: 1, 2
- Aminobenzoate degradation: 1, 1
- acetyl-CoA fermentation to butanoate II: 1, 1
- Synthesis and degradation of ketone bodies: 1, 1
- 1,3-propanediol biosynthesis (engineered): 1, 1
- Lipoic acid metabolism: 1, 1
- succinoglycan biosynthesis: 1, 1
- Flavone and flavonol biosynthesis: 1, 1
- rubber biosynthesis: 1, 1
- beta-Alanine metabolism: 1, 1
- Nitrogen metabolism: 1, 1
- sophoraflavanone G biosynthesis: 1, 1
- heterolactic fermentation: 1, 1
- ATP biosynthesis: 1, 6
- Lipopolysaccharide biosynthesis: 1, 1
- superpathway of methylglyoxal degradation: 1, 3
- dibenzothiophene desulfurization: 1, 1
- lactose degradation II: 1, 3
- Toluene degradation: 1, 1
- Cyanoamino acid metabolism: 1, 1
- Metabolism of xenobiotics by cytochrome P450: 1, 5
- L-methionine salvage from L-homocysteine: 1, 1
- L-lysine biosynthesis V: 1, 1
- Sesquiterpenoid and triterpenoid biosynthesis: 1, 1
- Styrene degradation: 1, 1
- C5-Branched dibasic acid metabolism: 1, 1
- sedoheptulose bisphosphate bypass: 1, 2
- pentose phosphate pathway (oxidative branch) I: 1, 1
- 2'-deoxymugineic acid phytosiderophore biosynthesis: 1, 1
- superpathway of pentose and pentitol degradation: 1, 2
- poly(ribitol phosphate) wall teichoic acid biosynthesis I (B. subtilis): 1, 0
- enterobacterial common antigen biosynthesis: 1, 0

Biomass reaction GramPositiveBiomass auto biomass: 41.2914 ATP + 0.00793966 NAD + 0.00793966 NADP + 0.00793966 CoA + 0.00793966 FAD + 0.00793966 Pyridoxal phosphate + 0.00793966 S-Adenosyl-L-methionine + 0.261005 L-Glutamate + 0.00793966 Heme + 0.00793966 Mn2+ + 0.409331 Glycine + 0.00793966 Zn2+ + 0.267561 L-Alanine + 0.0424026 GTP + 0.323695 L-Lysine + 0.148326 L-Aspartate + 0.00793966 GSH + 0.00793966 Sulfate + 0.193398 L-Arginine + 0.0261242 CTP + 0.261005 L-Glutamine + 0.216753 L-Serine + 0.00793966 TPP + 0.00793966 Cu2+ + 0.113498 L-Methionine + 0.0282247 UTP + 0.00793966 Ca2+ + 0.0544956 L-Tryptophan + 0.176189 L-Phenylalanine + 41.257 H+ + 0.11104 L-Tyrosine + 0.056954 L-Cysteine + 0.00793966 Tetrahydrofolate + 0.00793966 Cl- + 0.34746 L-Leucine + 0.0143401 dATP + 0.00793966 Putrescine + 0.0819482 L-Histidine + 0.161028 L-Proline + 0.148326 L-Asparagine + 0.00793966 Co2+ + 0.307716 L-Valine + 0.186842 L-Threonine + 0.00793966 Calomide + 0.00793966 10-Formyltetrahydrofolate + 0.00793966 K+ + 0.00793966 Riboflavin + 0.0125342 dGTP + 0.00793966 Mg + 0.00793966 Spermidine + 0.270429 L-Isoleucine + 0.00793966 5-Methyltetrahydrofolate + 0.0125342 dCTP + 0.0143401 TTP + 0.00793966 Siroheme + 0.00180606 Bactoprenyl diphosphate + 0.00793966 Fe2+ + 0.00793966 fe3 + 0.00180606 tcam + 0.00793966 ACP + 0.00793966 2-Demethylmenaquinone 8 + 0.00793966 Menaquinone 8 + 0.00858713 phosphatidylethanolamine dioctadecanoyl + 0.00858713 Phosphatidylglycerol dioctadecanoyl + 0.00793966 Ubiquinone-8 + 0.00180606 Peptidoglycan polymer (n subunits) + 0.00180606 glycerol teichoic acid (n=45), linked, unsubstituted + 0.00180606 glycerol teichoic acid (n=45), linked, D-ala substituted + 0.00180606 glycerol teichoic acid (n=45), linked, glucose substituted + 0.00858713 Diisoheptadecanoylphosphatidylethanolamine + 0.00858713 Dianteisoheptadecanoylphosphatidylethanolamine + 0.00858713 Diisoheptadecanoylphosphatidylglycerol + 0.00858713 Dianteisoheptadecanoylphosphatidylglycerol + 0.00180606 Stearoyllipoteichoic acid (n=24), linked, unsubstituted + 0.00180606 Isoheptadecanoyllipoteichoic acid (n=24), linked, unsubstituted + 0.00180606 Anteisoheptadecanoyllipoteichoic acid (n=24), linked, unsubstituted + 0.00180606 Stearoyllipoteichoic acid (n=24), linked, glucose substituted + 0.00180606 Isoheptadecanoyllipoteichoic acid (n=24), linked, glucose substituted + 0.00180606 Anteisoheptadecanoyllipoteichoic acid (n=24), linked, glucose substituted + 0.00180606 Stearoyllipoteichoic acid (n=24), linked, N-acetyl-D-glucosamine + 0.00180606 Isoheptadecanoyllipoteichoic acid (n=24), linked, N-acetyl-D-glucosamine + 0.00180606 Anteisoheptadecanoyllipoteichoic acid (n=24), linked, N-acetyl-D-glucosamine + 0.00180606 Stearoyllipoteichoic acid (n=24), linked, D-alanine substituted + 0.00180606 Isoheptadecanoyllipoteichoic acid (n=24), linked, D-alanine substituted + 0.00180606 Anteisoheptadecanoyllipoteichoic acid (n=24), linked, D-alanine substituted + 0.00858713 Stearoylcardiolipin (B. subtilis) + 0.00858713 Isoheptadecanoylcardiolipin (B. subtilis) + 0.00858713 Anteisoheptadecanoylcardiolipin (B. subtilis) + Protein biosynthesis + DNA replication + RNA transcription => 45.354 H2O + 41.257 ADP + 41.2491 Phosphate + 0.184895 PPi + 0.00793966 Dimethylbenzimidazole + 0.00793966 Cobinamide + Biomass + 0.00793966 apo-ACP + 0.00722423 Peptidoglycan polymer (n-1 subunits)